Published model iAbaylyiV4: pyrimidine nucleobases salvage I
Organism: Acinetobacter baylyi ADP1
1 reaction and 1 gene.
The model file names no subsystems; reactions are grouped by the subsystem or pathway that their identifiers have in BiGG, VMH, KEGG or MetaCyc, so a group may be only a fragment of its pathway.

reaction | equation | compartment | EC | gene rule | PMID
uracil phosphoribosyltransferase | prpp + uracil => pyrophosphate + ump | cytosol | - | upp [ACIAD0744] | -